One subsystem of AGORA 1.03 Bilophila wadsworthia 3_1_6, a genome-scale metabolic model of Bilophila wadsworthia 3_1_6: 3 reactions and 5 genes.

1. UTP-Glucose-1-Phosphate Uridylyltransferase
   D-Glucose 1-phosphate + H+ + UTP ⇌ Diphosphate + UDPglucose  (cytosol)
   Genes: 563192.3.peg.954

2. UDPglucose 4-Epimerase, EC 5.1.3.2
   UDPglucose ⇌ UDP-D-galactose(2-)  (cytosol)
   Genes: 563192.3.peg.1355 or 563192.3.peg.3899 or 563192.3.peg.986

3. Galactitol-1-phosphate dehydrogenase, EC 1.1.1.251, 1.1.1.
   Galactitol 1-phosphate + NAD+ ⇌ H+ + NADH + D-Tagatose 6-phosphate  (cytosol)
   Genes: 563192.3.peg.3707

Genes: 563192.3.peg.954, 563192.3.peg.3707, 563192.3.peg.1355, 563192.3.peg.3899, 563192.3.peg.986

Subsystem: Galactose metabolism